Mergem of draft translated to metanetx (mergem v1.1.0) (natJimenez/eukaryo_methods): photorespiration
Organism: an organism or community that the file does not name
6 reactions and 11 genes.
The model file names no subsystems; reactions are grouped by the subsystem or pathway that their identifiers have in BiGG, VMH, KEGG or MetaCyc, so a group may be only a fragment of its pathway.

- (R)-glycerate + ATP → H+ + 3-phospho-D-glycerate + ADP in the cytosol. glycerate kinase, encoded by gp_EGW__ZERO____FIVE____SIX____SIX____SEVEN______FOUR____SIX______ONE__.
- (R)-glycerate + NAD+ ⇌ H+ + hydroxypyruvate + NADH in the cytosol. glycerate dehydrogenase, encoded by gp_EGV__NINE____TWO____ONE____EIGHT____NINE______FOUR____SIX______ONE__.
- glycine + hydroxypyruvate ⇌ glyoxylate + L-serine in the cytosol. L-serine:glyoxylate aminotransferase, encoded by gp_EGV__NINE____FIVE____THREE____ONE____NINE______FOUR____SIX______ONE__.
- L-serine + a tetrahydrofolate ⇌ glycine + a 5,10-methylenetetrahydrofolate + H2O in the cytosol. 5,10-methylenetetrahydrofolate:glycine hydroxymethyltransferase, encoded by gp_EGW__ZERO____ONE____TWO____SEVEN____NINE______FOUR____SIX______ONE__ or gp_EGW__ZERO____TWO____TWO____SIX____SEVEN______FOUR____SIX______ONE__.
- H2O + 2-phosphoglycolate → glycolate + phosphate in the cytosol. phosphoglycolate phosphatase, encoded by gp_EGW__ZERO____FOUR____FOUR____FIVE____FIVE______FOUR____SIX______ONE__ or gp_EGW__ZERO____TWO____THREE____NINE____NINE______FOUR____SIX______ONE__ or gp_EGW__ONE____TWO____SEVEN____ZERO____TWO______FOUR____SIX______ONE__ or gp_EGW__ONE____TWO____TWO____NINE____EIGHT______FOUR____SIX______ONE__.
- oxygen + glycolate → glyoxylate + hydrogen peroxide in the cytosol. glycolate oxidase, encoded by gp_EGV__NINE____THREE____ZERO____EIGHT____FIVE______FOUR____SIX______ONE__ or gp_EGW__ZERO____NINE____TWO____ZERO____EIGHT______FOUR____SIX______ONE__.